A KEGG organism pathway
Organism: Salmonella enterica subsp. enterica serovar Typhi Ty21a (Prokaryotes > Bacteria > Enterobacteria > Salmonella)
The steps and any description are KEGG's general ones. This genome's genes are matched to them by orthology.

## Reaction sequence 1
(1) alpha-D-Glucose => alpha-D-Glucose 6-phosphate. ATP + alpha-D-Glucose <=> ADP + alpha-D-Glucose 6-phosphate (R01786, EC 2.7.1.2). Catalysed by glucokinase: glk (TY21A_02315).
(2) alpha-D-Glucose 6-phosphate <=> D-Fructose 6-phosphate (R13199, EC 5.3.1.9). Catalysed by glucose-6-phosphate isomerase: pgi (TY21A_20980).
(3) D-Fructose 6-phosphate => D-Fructose 1,6-bisphosphate. ATP + D-Fructose 6-phosphate <=> ADP + D-Fructose 1,6-bisphosphate (R00756, EC 2.7.1.11). Catalysed by 6-phosphofructokinase 1: TY21A_17970; 6-phosphofructokinase 2: TY21A_06130.
(4) D-Fructose 1,6-bisphosphate <=> Glycerone phosphate + D-Glyceraldehyde 3-phosphate (R01068, EC 4.1.2.13). Catalysed by fructose-bisphosphate aldolase, class II: TY21A_15105; fructose-bisphosphate aldolase, class I: TY21A_03650.
(5) Glycerone phosphate <=> D-Glyceraldehyde 3-phosphate. D-Glyceraldehyde 3-phosphate <=> Glycerone phosphate (R01015, EC 5.3.1.1). Catalysed by triosephosphate isomerase (TIM): tpiA (TY21A_17870).
(6) D-Glyceraldehyde 3-phosphate <=> 3-Phospho-D-glyceroyl phosphate. D-Glyceraldehyde 3-phosphate + Orthophosphate + NAD+ <=> 3-Phospho-D-glyceroyl phosphate + NADH + H+ (R01061, EC 1.2.1.12). Catalysed by glyceraldehyde 3-phosphate dehydrogenase (phosphorylating): TY21A_05940.
(7) 3-Phospho-D-glyceroyl phosphate <=> 3-Phospho-D-glycerate. ATP + 3-Phospho-D-glycerate <=> ADP + 3-Phospho-D-glyceroyl phosphate (R01512, EC 2.7.2.3). Catalysed by phosphoglycerate kinase: pgk (TY21A_15110).
(8) 3-Phospho-D-glycerate <=> 2-Phospho-D-glycerate. 2-Phospho-D-glycerate <=> 3-Phospho-D-glycerate (R01518, EC 5.4.2.11, 5.4.2.12). Catalysed by 2,3-bisphosphoglycerate-dependent phosphoglycerate mutase: gpmA (TY21A_10750); 2,3-bisphosphoglycerate-independent phosphoglycerate mutase: TY21A_19380; 2,3-bisphosphoglycerate-dependent phosphoglycerate mutase: TY21A_23540.
(9) 2-Phospho-D-glycerate <=> Phosphoenolpyruvate. 2-Phospho-D-glycerate <=> Phosphoenolpyruvate + H2O (R00658, EC 4.2.1.11). Catalysed by enolase 1/2/3: eno (TY21A_14425).
(10) Phosphoenolpyruvate => Pyruvate. ATP + Pyruvate <=> ADP + Phosphoenolpyruvate (R00200, EC 2.7.1.40). Catalysed by pyruvate kinase: TY21A_05040, TY21A_06335.

## Reaction sequence 2
(1) Oxaloacetate => Phosphoenolpyruvate. ATP + Oxaloacetate <=> ADP + Phosphoenolpyruvate + CO2 (R00341, EC 4.1.1.49). Catalysed by phosphoenolpyruvate carboxykinase (ATP): TY21A_20375.
(2) Phosphoenolpyruvate <=> 2-Phospho-D-glycerate. Reaction R00658 (eno), as in step 9 of reaction sequence 1.
(3) 2-Phospho-D-glycerate <=> 3-Phospho-D-glycerate. Reaction R01518 (gpmA, TY21A_19380, TY21A_23540), as in step 8 of reaction sequence 1.
(4) 3-Phospho-D-glycerate <=> 3-Phospho-D-glyceroyl phosphate. Reaction R01512 (pgk), as in step 7 of reaction sequence 1.
(5) 3-Phospho-D-glyceroyl phosphate <=> D-Glyceraldehyde 3-phosphate. Reaction R01061 (TY21A_05940), as in step 6 of reaction sequence 1.
(6) D-Glyceraldehyde 3-phosphate <=> Glycerone phosphate. Reaction R01015 (tpiA), as in step 5 of reaction sequence 1.
(7) Glycerone phosphate + D-Glyceraldehyde 3-phosphate <=> D-Fructose 1,6-bisphosphate. Reaction R01068 (TY21A_15105, TY21A_03650), as in step 4 of reaction sequence 1.
(8) D-Fructose 1,6-bisphosphate => D-Fructose 6-phosphate. D-Fructose 1,6-bisphosphate + H2O <=> D-Fructose 6-phosphate + Orthophosphate (R00762, EC 3.1.3.11). Catalysed by fructose-1,6-bisphosphatase II: glpX (TY21A_17850); fructose-1,6-bisphosphatase I: TY21A_22740.

## Reaction sequence 3
(1) Pyruvate + Thiamin diphosphate => 2-(alpha-Hydroxyethyl)thiamine diphosphate. Pyruvate + Thiamin diphosphate <=> 2-(alpha-Hydroxyethyl)thiamine diphosphate + CO2 (R00014, EC 1.2.4.1). Catalysed by pyruvate dehydrogenase E1 component: aceE (TY21A_00815).
(2) 2-(alpha-Hydroxyethyl)thiamine diphosphate + Enzyme N6-(lipoyl)lysine <=> [Dihydrolipoyllysine-residue acetyltransferase] S-acetyldihydrolipoyllysine + Thiamin diphosphate (R03270, EC 1.2.4.1). Catalysed by pyruvate dehydrogenase E1 component: aceE.
(3) [Dihydrolipoyllysine-residue acetyltransferase] S-acetyldihydrolipoyllysine <=> Acetyl-CoA + Enzyme N6-(dihydrolipoyl)lysine. Acetyl-CoA + Enzyme N6-(dihydrolipoyl)lysine <=> CoA + [Dihydrolipoyllysine-residue acetyltransferase] S-acetyldihydrolipoyllysine (R02569, EC 2.3.1.12). Catalysed by pyruvate dehydrogenase E2 component (dihydrolipoyllysine-residue acetyltransferase): aceF (TY21A_00820).
  Alternative to steps 1-3: Pyruvate => Acetyl-CoA. Pyruvate + CoA + NAD+ <=> Acetyl-CoA + CO2 + NADH + H+ (R00209, EC 1.2.1.104). Catalysed by pyruvate dehydrogenase E1 component: aceE; dihydrolipoyl dehydrogenase: TY21A_00825; pyruvate dehydrogenase E2 component (dihydrolipoyllysine-residue acetyltransferase): aceF. Alternatively: 2 Reduced ferredoxin + Acetyl-CoA + CO2 + 2 H+ <=> 2 Oxidized ferredoxin + Pyruvate + CoA (R01196, EC 1.2.7.1). Catalysed by pyruvate-ferredoxin/flavodoxin oxidoreductase: TY21A_07890. Alternatively: Pyruvate + CoA + Oxidized flavodoxin <=> Acetyl-CoA + CO2 + Reduced flavodoxin (R10866, EC 1.2.8.1). Catalysed by pyruvate-ferredoxin/flavodoxin oxidoreductase: TY21A_07890.
(4) Enzyme N6-(dihydrolipoyl)lysine <=> Enzyme N6-(lipoyl)lysine. Enzyme N6-(dihydrolipoyl)lysine + NAD+ <=> Enzyme N6-(lipoyl)lysine + NADH + H+ (R07618, EC 1.8.1.4). Catalysed by dihydrolipoyl dehydrogenase: TY21A_00825.

## Further reactions
  alpha-D-Glucose <=> beta-D-Glucose (R01602, EC 5.1.3.3). Catalysed by aldose 1-epimerase: galM (TY21A_10745), TY21A_18210.
  beta-D-Glucose => beta-D-Glucose 6-phosphate. ATP + beta-D-Glucose <=> ADP + beta-D-Glucose 6-phosphate (R01600, EC 2.7.1.2). Catalysed by glucokinase: glk.
  alpha-D-Glucose 6-phosphate <=> beta-D-Glucose 6-phosphate (R02739, EC 5.1.3.15, 5.3.1.9). Catalysed by glucose-6-phosphate 1-epimerase: TY21A_05925; glucose-6-phosphate isomerase: pgi.
  alpha-D-Glucose 6-phosphate <=> beta-D-Fructose 6-phosphate (R02740, EC 5.3.1.9). Catalysed by glucose-6-phosphate isomerase: pgi.
  Pyruvate <=> Phosphoenolpyruvate. ATP + Pyruvate + H2O <=> AMP + Phosphoenolpyruvate + Orthophosphate (R00199, EC 2.7.9.2). Catalysed by pyruvate, water dikinase: TY21A_06250.
  Acetate => Acetyl-CoA. ATP + Acetate + CoA <=> AMP + Diphosphate + Acetyl-CoA (R00235, EC 6.2.1.1). Catalysed by acetyl-CoA synthetase: TY21A_21255.
  Acetaldehyde <=> Acetate. Acetaldehyde + NADP+ + H2O <=> Acetate + NADPH + H+ (R00711, EC 1.2.1.-). Catalysed by aldehyde dehydrogenase: TY21A_19505.
  Ethanol <=> Acetaldehyde. Ethanol + NAD+ <=> Acetaldehyde + NADH + H+ (R00754, EC 1.1.1.1). Catalysed by alcohol dehydrogenase: TY21A_18075; alcohol dehydrogenase: TY21A_02045; acetaldehyde dehydrogenase / alcohol dehydrogenase: TY21A_08435; alcohol dehydrogenase, propanol-preferring: TY21A_07535.
  D-Glucose 1-phosphate => alpha-D-Glucose. D-Glucose 1-phosphate + H2O <=> alpha-D-Glucose + Orthophosphate (R00947, EC 3.1.3.10). Catalysed by glucose-1-phosphatase: TY21A_09165; glucose-1-phosphatase: TY21A_18180.
  D-Glucose 1-phosphate <=> alpha-D-Glucose 6-phosphate (R00959, EC 5.4.2.2). Catalysed by phosphoglucomutase: TY21A_11065.
  D-Glucose => alpha-D-Glucose 6-phosphate. Protein N(pi)-phospho-L-histidine + D-Glucose <=> Protein histidine + alpha-D-Glucose 6-phosphate (R02738, EC 2.7.1.199). Catalysed by sugar PTS system EIIA component: TY21A_02185; glucose PTS system EIICB or EIICBA component: TY21A_08730.
  Salicin => Salicin 6-phosphate. Protein N(pi)-phospho-L-histidine + Salicin <=> Protein histidine + Salicin 6-phosphate (R04394, EC 2.7.1.-). Catalysed by sugar PTS system EIIA component: TY21A_02185.
  Salicin 6-phosphate => beta-D-Glucose 6-phosphate. Salicin 6-phosphate + H2O <=> Salicyl alcohol + beta-D-Glucose 6-phosphate (R05134, EC 3.2.1.86). Catalysed by 6-phospho-beta-glucosidase: TY21A_06075; 6-phospho-beta-glucosidase: TY21A_15015, TY21A_18980.
  Arbutin => Arbutin 6-phosphate. Protein N(pi)-phospho-L-histidine + Arbutin <=> Protein histidine + Arbutin 6-phosphate (R05132, EC 2.7.1.-). Catalysed by sugar PTS system EIIA component: TY21A_02185.
  Arbutin 6-phosphate => beta-D-Glucose 6-phosphate. Arbutin 6-phosphate + H2O <=> Hydroquinone + beta-D-Glucose 6-phosphate (R05133, EC 3.2.1.86). Catalysed by 6-phospho-beta-glucosidase: TY21A_06075; 6-phospho-beta-glucosidase: TY21A_15015, TY21A_18980.

## Compounds on the reference map, across all species
Pyruvate; Acetyl-CoA; D-Glucose; Acetate; Oxaloacetate; Thiamin diphosphate; Phosphoenolpyruvate; Acetaldehyde; D-Fructose 6-phosphate; D-Glucose 1-phosphate; Glycerone phosphate; D-Glyceraldehyde 3-phosphate; (S)-Lactate; 3-Phospho-D-glycerate; beta-D-Glucose; 3-Phospho-D-glyceroyl phosphate; alpha-D-Glucose; D-Fructose 1,6-bisphosphate; Ethanol; 2-Phospho-D-glycerate; alpha-D-Glucose 6-phosphate; 2,3-Bisphospho-D-glycerate; beta-D-Glucose 6-phosphate; Salicin; 2-(alpha-Hydroxyethyl)thiamine diphosphate; Arbutin; Arbutin 6-phosphate; Salicin 6-phosphate; Enzyme N6-(lipoyl)lysine; Enzyme N6-(dihydrolipoyl)lysine; [Dihydrolipoyllysine-residue acetyltransferase] S-acetyldihydrolipoyllysine

Name of this pathway: Glycolysis / Gluconeogenesis - Salmonella enterica subsp. enterica serovar Typhi Ty21a
KEGG pathway sent00010
Class: Metabolism > Carbohydrate metabolism

Glycolysis is the process of converting glucose into pyruvate and generating small amounts of ATP (energy) and NADH (reducing power). It is a central pathway that produces important precursor metabolites: six-carbon compounds of glucose-6P and fructose-6P and three-carbon compounds of glycerone-P, glyceraldehyde-3P, glycerate-3P, phosphoenolpyruvate, and pyruvate. Acetyl-CoA, another important precursor metabolite, is produced by oxidative decarboxylation of pyruvate. When the enzyme genes of this pathway are examined in completely sequenced genomes, the reaction steps of three-carbon compounds from glycerone-P to pyruvate form a conserved core module, which is found in almost all organisms and which sometimes contains operon structures in bacterial genomes. Gluconeogenesis is a synthesis pathway of glucose from noncarbohydrate precursors. It is essentially a reversal of glycolysis with minor variations of alternative paths.

## Modules complete in this genome
  Glycolysis, core module involving three-carbon compounds (M00002)
  Gluconeogenesis, oxaloacetate => fructose-6P (M00003)
  Glycolysis (Embden-Meyerhof pathway), glucose => pyruvate (M00001)
  Pyruvate oxidation, pyruvate => acetyl-CoA (M00307)

## Related pathways
  Citrate cycle (TCA cycle); Pentose phosphate pathway; Starch and sucrose metabolism; Pyruvate metabolism; Propanoate metabolism; Carbon fixation by Calvin cycle
